KBase model GCF_000203835.1: Folate biosynthesis
Organism: Streptomyces coelicolor A3(2)
13 reactions and 10 genes.
The model file names no subsystems; reactions are grouped by the subsystem or pathway that their identifiers have in BiGG, VMH, KEGG or MetaCyc, so a group may be only a fragment of its pathway.

reaction | equation | compartment | EC | gene rule | PMID
chorismate:L-glutamine aminotransferase | L-Glutamine + Chorismate <-> L-Glutamate + ADC | cytosol | 2.6.1.85 | SCO3851 or SCO3213 or SCO1547 | -
7,8-dihydropteroate:L-glutamate ligase (ADP-forming) | ATP + L-Glutamate + Dihydropteroate -> ADP + Phosphate + H+ + Dihydrofolate | cytosol | 6.3.2.12, 6.3.2.17 | SCO2614 | -
Tetrahydrofolate:L-glutamate gamma-ligase (ADP-forming) | ATP + L-Glutamate + Tetrahydrofolate -> ADP + Phosphate + H+ + THF-L-glutamate | cytosol | 6.3.2.17 | SCO2614 | -
4-amino-4-deoxychorismate pyruvate-lyase | ADC -> Pyruvate + H+ + ABEE | cytosol | 4.1.3.38 | SCO1546 | -
2-amino-4-hydroxy-6-hydroxymethyl-7,8-dihydropteridine-diphosphate:4-aminobenzoate 2-amino-4-hydroxydihydropteridine-6-methenyltransferase | ABEE + 2-Amino-4-hydroxy-6-hydroxymethyl-7-8-dihydropteridinediphosphate -> PPi + H+ + Dihydropteroate | cytosol | 2.5.1.15 | SCO3398 | -
2-amino-4-hydroxy-6-hydroxymethyl-7,8-dihydropteridine:4-aminobenzoate 2-amino-4-hydroxydihydropteridine-6-methenyltransferase | ABEE + 6-hydroxymethyl dihydropterin <-> H2O + Dihydropteroate | cytosol | 2.5.1.15 | SCO3398 | -
GTP 8,9-hydrolase | H2O + GTP -> Formamidopyrimidine nucleoside triphosphate | cytosol | 3.5.4.16 | SCO3403 | -
formamidopyrimidine nucleoside triphosphate amidohydrolase | H2O + Formamidopyrimidine nucleoside triphosphate <-> Formate + H+ + 2,5-Diaminopyrimidine nucleoside triphosphate | cytosol | 3.5.4.16 | SCO3403 | -
2,5-Diaminopyrimidine nucleoside triphosphate mutase | 2,5-Diaminopyrimidine nucleoside triphosphate <-> 2,5-Diamino-6-(5'-triphosphoryl-3',4'-trihydroxy-2'-oxopentyl)- amino-4-oxopyrimidine | cytosol | 3.5.4.16 | SCO3403 | -
2-Amino-4-hydroxy-6-(erythro-1,2,3-trihydroxypropyl) dihydropteridine triphosphate hydrolase | 2,5-Diamino-6-(5'-triphosphoryl-3',4'-trihydroxy-2'-oxopentyl)- amino-4-oxopyrimidine -> H2O + 7,8-Dihydroneopterin 3'-triphosphate | cytosol | 3.5.4.16 | SCO3403 | -
2-Amino-4-hydroxy-6-(erythro-1,2,3-trihydroxypropyl) dihydropteridine triphosphate phosphohydrolase (alkaline optimum) | 3 H2O + 7,8-Dihydroneopterin 3'-triphosphate -> 3 Phosphate + 3 H+ + Dihydroneopterin | cytosol | 3.1.3.1 | SCO0324 | -
2-amino-4-hydroxy-6-(D-erythro-1,2,3-trihydroxypropyl)-7,8-dihydropteridine glycolaldehyde-lyase | Dihydroneopterin <-> Glycolaldehyde + 6-hydroxymethyl dihydropterin | cytosol | 4.1.2.25 | SCO3400 | -
ATP:2-amino-4-hydroxy-6-hydroxymethyl-7,8-dihydropteridine 6'-pyrophosphotransferase | ATP + 6-hydroxymethyl dihydropterin <-> AMP + H+ + 2-Amino-4-hydroxy-6-hydroxymethyl-7-8-dihydropteridinediphosphate | cytosol | 2.7.6.3 | SCO3401 | -

Genes: SCO3398, SCO3400, SCO3403, SCO3401, SCO0324, SCO1546, SCO3851, SCO3213, SCO1547, SCO2614